AGORA2 Helicobacter pylori Hp P 4d: Vitamin B6 metabolism
Organism: Helicobacter pylori Hp P 4d
12 reactions and 13 genes.
Reactions are grouped by the subsystem they have in other AGORA2 strains.

reaction | equation | compartment | EC | gene rule | PMID
Erythrose 4-phosphate dehydrogenase | D-Erythrose 4-phosphate + H2O + NAD+ <=> 4-Phospho-D-erythronate + 2 H+ + NADH | cytoplasm | 1.2.1.72 | 992103.3.1472.peg or 992103.3.1632.peg | -
Erythronate 4-phosphate (4per) dehydrogenase | 4-Phospho-D-erythronate + NAD+ <=> H+ + NADH + 2-Oxo-3-hydroxy-4-phosphobutanoate | cytoplasm | 1.1.1.290 | 992103.3.1293_4.peg or 992103.3.326_4.peg | -
O-Phospho-4-hydroxy-L-threonine:2-oxoglutarate aminotransferase | L-glutamate + 2-Oxo-3-hydroxy-4-phosphobutanoate <=> 2-Oxoglutarate + O-Phospho-4-hydroxy-L-threonine | cytoplasm | 2.6.1.52 | 992103.3.1147.peg | -
4-Hydroxy-L-threonine synthase | H2O + O-Phospho-4-hydroxy-L-threonine => 4-Hydroxy-L-threonine + phosphate | cytoplasm | 4.2.3.1 | AYS66_RS01590 or WP_001117347.1 | -
NAD-dependent threonine 4-phosphate dehydrogenase | NAD+ + O-Phospho-4-hydroxy-L-threonine <=> 2-Amino-3-oxo-4-phosphonooxybutyrate + H+ + NADH | cytoplasm | 1.1.1.262 | 992103.3.221_6.peg | -
4-hydroxythreonine-4-phosphate dehydrogenase | 2-Amino-3-oxo-4-phosphonooxybutyrate + H+ => 3-Amino-2-oxopropyl phosphate + CO2 | cytoplasm | 1.1.1.262 | WP_001284545.1 or AYS66_RS01045 | -
pyridoxine 5-phosphate synthase | 3-Amino-2-oxopropyl phosphate + 1-deoxy-D-xylulose 5-phosphate => 2 H2O + H+ + Pyridoxine 5-phosphate + phosphate | cytoplasm | 2.6.99.2 | 992103.3.220.peg | -
4-(phosphonooxy)threonine:NAD oxidoreductase | NAD+ + O-Phospho-4-hydroxy-L-threonine <=> 3-Amino-2-oxopropyl phosphate + CO2 + NADH | cytoplasm | - | AYS66_RS01045 or WP_001284545.1 | -
Pyridoxine biosynthesis glutamine amidotransferase | Glyceraldehyde 3-phosphate + L-glutamine + D-ribulose 5-phosphate(2-) => L-glutamate + 3 H2O + H+ + phosphate + Pyridoxal 5-phosphate | cytoplasm | 2.4.2.- | - | -
Pyridoxamine Kinase | ATP + Pyridoxamine => ADP + H+ + Pyridoxamine 5-phosphate | cytoplasm | 2.7.1.35 | AYS66_RS03090 or WP_000261672.1 | -
Pyridoxal Kinase | ATP + Pyridoxal => ADP + H+ + Pyridoxal 5-phosphate | cytoplasm | 2.7.1.35 | AYS66_RS03090 or WP_000261672.1 | -
Pyridoxine Kinase | ATP + Pyridoxine => ADP + H+ + Pyridoxine 5-phosphate | cytoplasm | 2.7.1.35 | WP_000261672.1 or AYS66_RS03090 | -